modelPP_PHO (edkerk/pcSecYeastSpecies): Reactions with no subsystem (part 62 of 129)
Organism: Komagataella phaffii GS115
18092 reactions and 849 genes.

10868. PAS_chr1-1_0309 Misfolding (PAS_chr1-1_0309_degradation_misfolding_c)
   PAS_chr1-1_0309_misfolding => PAS_chr1-1_0309_subunit  (cytoplasm)

10869. r_PAS_chr1-1_0309_subunit_degradation
   750 H2O + 750 ATP + PAS_chr1-1_0309_subunit => 750 H+ + 750 Phosphate + 18 L-Glutamine + 45 L-Glutamate + 750 ADP + 14 L-Methionine + 53 L-Serine + 45 L-Alanine + 30 L-Aspartate + 49 Glycine + 16 L-Asparagine + 25 L-Arginine + 5 L-Tryptophan + 24 L-Phenylalanine + 34 L-Lysine + 23 L-Tyrosine + 31 L-Threonine + 7 L-Cysteine + 44 L-Leucine + 8 L-Histidine + 43 L-Valine + 28 L-Proline + 36 L-Isoleucine  (cytoplasm)

10870. PAS_chr1-1_0313 folding into c (PAS_chr1-1_0313_folding_c)
   PAS_chr1-1_0313_peptide => PAS_chr1-1_0313_folding  (cytoplasm)

10871. PAS_chr1-1_0313 Misfolding (PAS_chr1-1_0313_misfold_c)
   PAS_chr1-1_0313_folding => PAS_chr1-1_0313_misfolding  (cytoplasm)

10872. PAS_chr1-1_0313 Misfolding (PAS_chr1-1_0313_degradation_misfolding_c)
   PAS_chr1-1_0313_misfolding => PAS_chr1-1_0313_subunit  (cytoplasm)

10873. r_PAS_chr1-1_0313_subunit_degradation
   565 H2O + 565 ATP + PAS_chr1-1_0313_subunit => 565 H+ + 565 Phosphate + 11 L-Glutamine + 28 L-Glutamate + 565 ADP + 6 L-Methionine + 24 L-Serine + 35 L-Alanine + 32 L-Aspartate + 28 Glycine + 21 L-Asparagine + 22 L-Arginine + L-Tryptophan + 16 L-Phenylalanine + 29 L-Lysine + 13 L-Tyrosine + 27 L-Threonine + 9 L-Cysteine + 37 L-Leucine + 14 L-Histidine + 32 L-Valine + 16 L-Proline + 35 L-Isoleucine  (cytoplasm)

10874. PAS_chr1-1_0323 folding into c (PAS_chr1-1_0323_folding_c)
   PAS_chr1-1_0323_peptide => PAS_chr1-1_0323_folding  (cytoplasm)

10875. PAS_chr1-1_0323 Misfolding (PAS_chr1-1_0323_misfold_c)
   PAS_chr1-1_0323_folding => PAS_chr1-1_0323_misfolding  (cytoplasm)

10876. PAS_chr1-1_0323 Misfolding (PAS_chr1-1_0323_degradation_misfolding_c)
   PAS_chr1-1_0323_misfolding => PAS_chr1-1_0323_subunit  (cytoplasm)

10877. r_PAS_chr1-1_0323_subunit_degradation
   435 H2O + 435 ATP + PAS_chr1-1_0323_subunit => 435 H+ + 435 Phosphate + 14 L-Glutamine + 28 L-Glutamate + 435 ADP + 9 L-Methionine + 17 L-Serine + 11 L-Alanine + 19 L-Aspartate + 15 Glycine + 24 L-Asparagine + 13 L-Arginine + 2 L-Tryptophan + 24 L-Phenylalanine + 23 L-Lysine + 15 L-Tyrosine + 15 L-Threonine + 4 L-Cysteine + 37 L-Leucine + 6 L-Histidine + 18 L-Valine + 23 L-Proline + 19 L-Isoleucine  (cytoplasm)

10878. PAS_chr1-1_0324 folding into c (PAS_chr1-1_0324_folding_c)
   PAS_chr1-1_0324_peptide => PAS_chr1-1_0324_folding  (cytoplasm)

10879. PAS_chr1-1_0324 Misfolding (PAS_chr1-1_0324_misfold_c)
   PAS_chr1-1_0324_folding => PAS_chr1-1_0324_misfolding  (cytoplasm)

10880. PAS_chr1-1_0324 Misfolding (PAS_chr1-1_0324_degradation_misfolding_c)
   PAS_chr1-1_0324_misfolding => PAS_chr1-1_0324_subunit  (cytoplasm)

10881. r_PAS_chr1-1_0324_subunit_degradation
   505 H2O + 505 ATP + PAS_chr1-1_0324_subunit => 505 H+ + 505 Phosphate + 15 L-Glutamine + 21 L-Glutamate + 505 ADP + 7 L-Methionine + 37 L-Serine + 28 L-Alanine + 27 L-Aspartate + 31 Glycine + 25 L-Asparagine + 12 L-Arginine + 2 L-Tryptophan + 17 L-Phenylalanine + 24 L-Lysine + 13 L-Tyrosine + 16 L-Threonine + 3 L-Cysteine + 40 L-Leucine + 7 L-Histidine + 22 L-Valine + 9 L-Proline + 34 L-Isoleucine  (cytoplasm)

10882. PAS_chr1-1_0341_Post_translation_PSTA_sec_RAC_complex
   PAS_chr1-1_0341_peptide => PAS_chr1-1_0341_translocate_1  (cytoplasm)

10883. PAS_chr1-1_0341_Post_translation_PSTA_sec_Ssa1_Ydj1_Snl1_complex
   H2O + ATP + PAS_chr1-1_0341_translocate_1 => H+ + Phosphate + ADP + PAS_chr1-1_0341_translocate_2  (cytoplasm)

10884. PAS_chr1-1_0341_Post_translation_PSTA_sec_SEC61SEC63C_complex
   PAS_chr1-1_0341_translocate_2 => PAS_chr1-1_0341_translocate_3  (cytoplasm)

10885. PAS_chr1-1_0354_Post_translation_PSTA_sec_RAC_complex
   PAS_chr1-1_0354_peptide => PAS_chr1-1_0354_translocate_1  (cytoplasm)

10886. PAS_chr1-1_0354_Post_translation_PSTA_sec_Ssa1_Ydj1_Snl1_complex
   H2O + ATP + PAS_chr1-1_0354_translocate_1 => H+ + Phosphate + ADP + PAS_chr1-1_0354_translocate_2  (cytoplasm)

10887. PAS_chr1-1_0354_Post_translation_PSTA_sec_SEC61SEC63C_complex
   PAS_chr1-1_0354_translocate_2 => PAS_chr1-1_0354_translocate_3  (cytoplasm)

10888. PAS_chr1-1_0357 folding into c (PAS_chr1-1_0357_folding_c)
   PAS_chr1-1_0357_peptide => PAS_chr1-1_0357_folding  (cytoplasm)

10889. PAS_chr1-1_0357 Misfolding (PAS_chr1-1_0357_misfold_c)
   PAS_chr1-1_0357_folding => PAS_chr1-1_0357_misfolding  (cytoplasm)

10890. PAS_chr1-1_0357 Misfolding (PAS_chr1-1_0357_degradation_misfolding_c)
   PAS_chr1-1_0357_misfolding => PAS_chr1-1_0357_subunit  (cytoplasm)

10891. r_PAS_chr1-1_0357_subunit_degradation
   464 H2O + 464 ATP + PAS_chr1-1_0357_subunit => 464 H+ + 464 Phosphate + 7 L-Glutamine + 24 L-Glutamate + 464 ADP + 9 L-Methionine + 23 L-Serine + 25 L-Alanine + 22 L-Aspartate + 37 Glycine + 19 L-Asparagine + 9 L-Arginine + 6 L-Tryptophan + 16 L-Phenylalanine + 32 L-Lysine + 17 L-Tyrosine + 15 L-Threonine + 9 L-Cysteine + 21 L-Leucine + 6 L-Histidine + 22 L-Valine + 15 L-Proline + 24 L-Isoleucine  (cytoplasm)

10892. PAS_chr1-1_0358_Post_translation_PSTA_sec_RAC_complex
   PAS_chr1-1_0358_peptide => PAS_chr1-1_0358_translocate_1  (cytoplasm)

10893. PAS_chr1-1_0358_Post_translation_PSTA_sec_Ssa1_Ydj1_Snl1_complex
   H2O + ATP + PAS_chr1-1_0358_translocate_1 => H+ + Phosphate + ADP + PAS_chr1-1_0358_translocate_2  (cytoplasm)

10894. PAS_chr1-1_0358_Post_translation_PSTA_sec_SEC61SEC63C_complex
   PAS_chr1-1_0358_translocate_2 => PAS_chr1-1_0358_translocate_3  (cytoplasm)

10895. PAS_chr1-1_0360 folding into c (PAS_chr1-1_0360_folding_c)
   PAS_chr1-1_0360_peptide => PAS_chr1-1_0360_folding  (cytoplasm)

10896. PAS_chr1-1_0360 Misfolding (PAS_chr1-1_0360_misfold_c)
   PAS_chr1-1_0360_folding => PAS_chr1-1_0360_misfolding  (cytoplasm)

10897. PAS_chr1-1_0360 Misfolding (PAS_chr1-1_0360_degradation_misfolding_c)
   PAS_chr1-1_0360_misfolding => PAS_chr1-1_0360_subunit  (cytoplasm)

10898. r_PAS_chr1-1_0360_subunit_degradation
   401 H2O + 401 ATP + PAS_chr1-1_0360_subunit => 401 H+ + 401 Phosphate + 6 L-Glutamine + 20 L-Glutamate + 401 ADP + 5 L-Methionine + 18 L-Serine + 20 L-Alanine + 22 L-Aspartate + 21 Glycine + 17 L-Asparagine + 11 L-Arginine + 7 L-Tryptophan + 8 L-Phenylalanine + 25 L-Lysine + 9 L-Tyrosine + 18 L-Threonine + 2 L-Cysteine + 35 L-Leucine + 5 L-Histidine + 21 L-Valine + 18 L-Proline + 22 L-Isoleucine  (cytoplasm)

10899. PAS_chr1-1_0373 folding into c (PAS_chr1-1_0373_folding_c)
   PAS_chr1-1_0373_peptide => PAS_chr1-1_0373_folding  (cytoplasm)

10900. PAS_chr1-1_0373 Misfolding (PAS_chr1-1_0373_misfold_c)
   PAS_chr1-1_0373_folding => PAS_chr1-1_0373_misfolding  (cytoplasm)

10901. PAS_chr1-1_0373 Misfolding (PAS_chr1-1_0373_degradation_misfolding_c)
   PAS_chr1-1_0373_misfolding => PAS_chr1-1_0373_subunit  (cytoplasm)

10902. r_PAS_chr1-1_0373_subunit_degradation
   963 H2O + 963 ATP + PAS_chr1-1_0373_subunit => 963 H+ + 963 Phosphate + 34 L-Glutamine + 49 L-Glutamate + 963 ADP + 11 L-Methionine + 40 L-Serine + 60 L-Alanine + 48 L-Aspartate + 28 Glycine + 44 L-Asparagine + 32 L-Arginine + 5 L-Tryptophan + 37 L-Phenylalanine + 74 L-Lysine + 38 L-Tyrosine + 29 L-Threonine + 7 L-Cysteine + 89 L-Leucine + 18 L-Histidine + 37 L-Valine + 20 L-Proline + 42 L-Isoleucine  (cytoplasm)

10903. PAS_chr1-1_0389 folding into c (PAS_chr1-1_0389_folding_c)
   PAS_chr1-1_0389_peptide => PAS_chr1-1_0389_folding  (cytoplasm)

10904. PAS_chr1-1_0389 Misfolding (PAS_chr1-1_0389_misfold_c)
   PAS_chr1-1_0389_folding => PAS_chr1-1_0389_misfolding  (cytoplasm)

10905. PAS_chr1-1_0389 Misfolding (PAS_chr1-1_0389_degradation_misfolding_c)
   PAS_chr1-1_0389_misfolding => PAS_chr1-1_0389_subunit  (cytoplasm)

10906. r_PAS_chr1-1_0389_subunit_degradation
   604 H2O + 604 ATP + PAS_chr1-1_0389_subunit => 604 H+ + 604 Phosphate + 14 L-Glutamine + 38 L-Glutamate + 604 ADP + 15 L-Methionine + 36 L-Serine + 32 L-Alanine + 32 L-Aspartate + 34 Glycine + 16 L-Asparagine + 27 L-Arginine + 5 L-Tryptophan + 18 L-Phenylalanine + 28 L-Lysine + 16 L-Tyrosine + 28 L-Threonine + 2 L-Cysteine + 53 L-Leucine + 10 L-Histidine + 22 L-Valine + 12 L-Proline + 28 L-Isoleucine  (cytoplasm)

10907. PAS_chr1-1_0390 folding into c (PAS_chr1-1_0390_folding_c)
   PAS_chr1-1_0390_peptide => PAS_chr1-1_0390_folding  (cytoplasm)

10908. PAS_chr1-1_0390 Misfolding (PAS_chr1-1_0390_misfold_c)
   PAS_chr1-1_0390_folding => PAS_chr1-1_0390_misfolding  (cytoplasm)

10909. PAS_chr1-1_0390 Misfolding (PAS_chr1-1_0390_degradation_misfolding_c)
   PAS_chr1-1_0390_misfolding => PAS_chr1-1_0390_subunit  (cytoplasm)

10910. r_PAS_chr1-1_0390_subunit_degradation
   716 H2O + 716 ATP + PAS_chr1-1_0390_subunit => 716 H+ + 716 Phosphate + 21 L-Glutamine + 46 L-Glutamate + 716 ADP + 9 L-Methionine + 31 L-Serine + 50 L-Alanine + 31 L-Aspartate + 39 Glycine + 10 L-Asparagine + 29 L-Arginine + 4 L-Tryptophan + 22 L-Phenylalanine + 41 L-Lysine + 22 L-Tyrosine + 36 L-Threonine + 9 L-Cysteine + 62 L-Leucine + 9 L-Histidine + 31 L-Valine + 23 L-Proline + 27 L-Isoleucine  (cytoplasm)

10911. PAS_chr1-1_0391_Post_translation_PSTA_sec_RAC_complex
   PAS_chr1-1_0391_peptide => PAS_chr1-1_0391_translocate_1  (cytoplasm)

10912. PAS_chr1-1_0391_Post_translation_PSTA_sec_Ssa1_Ydj1_Snl1_complex
   H2O + ATP + PAS_chr1-1_0391_translocate_1 => H+ + Phosphate + ADP + PAS_chr1-1_0391_translocate_2  (cytoplasm)

10913. PAS_chr1-1_0391_Post_translation_PSTA_sec_SEC61SEC63C_complex
   PAS_chr1-1_0391_translocate_2 => PAS_chr1-1_0391_translocate_3  (cytoplasm)

10914. PAS_chr1-1_0393_Post_translation_PSTA_sec_RAC_complex
   PAS_chr1-1_0393_peptide => PAS_chr1-1_0393_translocate_1  (cytoplasm)

10915. PAS_chr1-1_0393_Post_translation_PSTA_sec_Ssa1_Ydj1_Snl1_complex
   H2O + ATP + PAS_chr1-1_0393_translocate_1 => H+ + Phosphate + ADP + PAS_chr1-1_0393_translocate_2  (cytoplasm)

10916. PAS_chr1-1_0393_Post_translation_PSTA_sec_SEC61SEC63C_complex
   PAS_chr1-1_0393_translocate_2 => PAS_chr1-1_0393_translocate_3  (cytoplasm)

10917. PAS_chr1-1_0394 folding into c (PAS_chr1-1_0394_folding_c)
   PAS_chr1-1_0394_peptide => PAS_chr1-1_0394_folding  (cytoplasm)

10918. PAS_chr1-1_0394 Misfolding (PAS_chr1-1_0394_misfold_c)
   PAS_chr1-1_0394_folding => PAS_chr1-1_0394_misfolding  (cytoplasm)

10919. PAS_chr1-1_0394 Misfolding (PAS_chr1-1_0394_degradation_misfolding_c)
   PAS_chr1-1_0394_misfolding => PAS_chr1-1_0394_subunit  (cytoplasm)

10920. r_PAS_chr1-1_0394_subunit_degradation
   696 H2O + 696 ATP + PAS_chr1-1_0394_subunit => 696 H+ + 696 Phosphate + 22 L-Glutamine + 26 L-Glutamate + 696 ADP + 7 L-Methionine + 54 L-Serine + 31 L-Alanine + 34 L-Aspartate + 18 Glycine + 28 L-Asparagine + 20 L-Arginine + 2 L-Tryptophan + 33 L-Phenylalanine + 30 L-Lysine + 18 L-Tyrosine + 38 L-Threonine + 5 L-Cysteine + 63 L-Leucine + 7 L-Histidine + 36 L-Valine + 25 L-Proline + 40 L-Isoleucine  (cytoplasm)

10921. PAS_chr1-1_0395_Post_translation_PSTA_sec_RAC_complex
   PAS_chr1-1_0395_peptide => PAS_chr1-1_0395_translocate_1  (cytoplasm)

10922. PAS_chr1-1_0395_Post_translation_PSTA_sec_Ssa1_Ydj1_Snl1_complex
   H2O + ATP + PAS_chr1-1_0395_translocate_1 => H+ + Phosphate + ADP + PAS_chr1-1_0395_translocate_2  (cytoplasm)

10923. PAS_chr1-1_0395_Post_translation_PSTA_sec_SEC61SEC63C_complex
   PAS_chr1-1_0395_translocate_2 => PAS_chr1-1_0395_translocate_3  (cytoplasm)

10924. PAS_chr1-1_0397 folding into c (PAS_chr1-1_0397_folding_c)
   PAS_chr1-1_0397_peptide => PAS_chr1-1_0397_folding  (cytoplasm)

10925. PAS_chr1-1_0397 Misfolding (PAS_chr1-1_0397_misfold_c)
   PAS_chr1-1_0397_folding => PAS_chr1-1_0397_misfolding  (cytoplasm)

10926. PAS_chr1-1_0397 Misfolding (PAS_chr1-1_0397_degradation_misfolding_c)
   PAS_chr1-1_0397_misfolding => PAS_chr1-1_0397_subunit  (cytoplasm)

10927. r_PAS_chr1-1_0397_subunit_degradation
   400 H2O + 400 ATP + PAS_chr1-1_0397_subunit => 400 H+ + 400 Phosphate + 14 L-Glutamine + 20 L-Glutamate + 400 ADP + 6 L-Methionine + 21 L-Serine + 10 L-Alanine + 28 L-Aspartate + 16 Glycine + 11 L-Asparagine + 13 L-Arginine + 5 L-Tryptophan + 18 L-Phenylalanine + 19 L-Lysine + 16 L-Tyrosine + 14 L-Threonine + 5 L-Cysteine + 28 L-Leucine + 13 L-Histidine + 15 L-Valine + 11 L-Proline + 26 L-Isoleucine  (cytoplasm)

10928. PAS_chr1-1_0401_Post_translation_PSTA_sec_RAC_complex
   PAS_chr1-1_0401_peptide => PAS_chr1-1_0401_translocate_1  (cytoplasm)

10929. PAS_chr1-1_0401_Post_translation_PSTA_sec_Ssa1_Ydj1_Snl1_complex
   H2O + ATP + PAS_chr1-1_0401_translocate_1 => H+ + Phosphate + ADP + PAS_chr1-1_0401_translocate_2  (cytoplasm)

10930. PAS_chr1-1_0401_Post_translation_PSTA_sec_SEC61SEC63C_complex
   PAS_chr1-1_0401_translocate_2 => PAS_chr1-1_0401_translocate_3  (cytoplasm)

10931. PAS_chr1-1_0402 folding into c (PAS_chr1-1_0402_folding_c)
   PAS_chr1-1_0402_peptide => PAS_chr1-1_0402_folding  (cytoplasm)

10932. PAS_chr1-1_0402 Misfolding (PAS_chr1-1_0402_misfold_c)
   PAS_chr1-1_0402_folding => PAS_chr1-1_0402_misfolding  (cytoplasm)

10933. PAS_chr1-1_0402 Misfolding (PAS_chr1-1_0402_degradation_misfolding_c)
   PAS_chr1-1_0402_misfolding => PAS_chr1-1_0402_subunit  (cytoplasm)

10934. r_PAS_chr1-1_0402_subunit_degradation
   973 H2O + 973 ATP + PAS_chr1-1_0402_subunit => 973 H+ + 973 Phosphate + 39 L-Glutamine + 80 L-Glutamate + 973 ADP + 8 L-Methionine + 88 L-Serine + 26 L-Alanine + 73 L-Aspartate + 35 Glycine + 56 L-Asparagine + 36 L-Arginine + 10 L-Tryptophan + 17 L-Phenylalanine + 48 L-Lysine + 17 L-Tyrosine + 34 L-Threonine + 2 L-Cysteine + 52 L-Leucine + 25 L-Histidine + 26 L-Valine + 37 L-Proline + 41 L-Isoleucine  (cytoplasm)

10935. PAS_chr1-1_0411_Post_translation_PSTA_sec_RAC_complex
   PAS_chr1-1_0411_peptide => PAS_chr1-1_0411_translocate_1  (cytoplasm)

10936. PAS_chr1-1_0411_Post_translation_PSTA_sec_Ssa1_Ydj1_Snl1_complex
   H2O + ATP + PAS_chr1-1_0411_translocate_1 => H+ + Phosphate + ADP + PAS_chr1-1_0411_translocate_2  (cytoplasm)

10937. PAS_chr1-1_0411_Post_translation_PSTA_sec_SEC61SEC63C_complex
   PAS_chr1-1_0411_translocate_2 => PAS_chr1-1_0411_translocate_3  (cytoplasm)

10938. PAS_chr1-1_0418_Post_translation_PSTA_sec_RAC_complex
   PAS_chr1-1_0418_peptide => PAS_chr1-1_0418_translocate_1  (cytoplasm)

10939. PAS_chr1-1_0418_Post_translation_PSTA_sec_Ssa1_Ydj1_Snl1_complex
   H2O + ATP + PAS_chr1-1_0418_translocate_1 => H+ + Phosphate + ADP + PAS_chr1-1_0418_translocate_2  (cytoplasm)

10940. PAS_chr1-1_0418_Post_translation_PSTA_sec_SEC61SEC63C_complex
   PAS_chr1-1_0418_translocate_2 => PAS_chr1-1_0418_translocate_3  (cytoplasm)

10941. PAS_chr1-1_0420_Post_translation_PSTA_sec_RAC_complex
   PAS_chr1-1_0420_peptide => PAS_chr1-1_0420_translocate_1  (cytoplasm)

10942. PAS_chr1-1_0420_Post_translation_PSTA_sec_Ssa1_Ydj1_Snl1_complex
   H2O + ATP + PAS_chr1-1_0420_translocate_1 => H+ + Phosphate + ADP + PAS_chr1-1_0420_translocate_2  (cytoplasm)

10943. PAS_chr1-1_0420_Post_translation_PSTA_sec_SEC61SEC63C_complex
   PAS_chr1-1_0420_translocate_2 => PAS_chr1-1_0420_translocate_3  (cytoplasm)

10944. PAS_chr1-1_0424 folding into c (PAS_chr1-1_0424_folding_c)
   PAS_chr1-1_0424_peptide => PAS_chr1-1_0424_folding  (cytoplasm)

10945. PAS_chr1-1_0424 Misfolding (PAS_chr1-1_0424_misfold_c)
   PAS_chr1-1_0424_folding => PAS_chr1-1_0424_misfolding  (cytoplasm)

10946. PAS_chr1-1_0424 Misfolding (PAS_chr1-1_0424_degradation_misfolding_c)
   PAS_chr1-1_0424_misfolding => PAS_chr1-1_0424_subunit  (cytoplasm)

10947. r_PAS_chr1-1_0424_subunit_degradation
   362 H2O + 362 ATP + PAS_chr1-1_0424_subunit => 362 H+ + 362 Phosphate + 11 L-Glutamine + 11 L-Glutamate + 362 ADP + 8 L-Methionine + 19 L-Serine + 15 L-Alanine + 17 L-Aspartate + 11 Glycine + 21 L-Asparagine + 15 L-Arginine + 5 L-Tryptophan + 14 L-Phenylalanine + 11 L-Lysine + 10 L-Tyrosine + 22 L-Threonine + 4 L-Cysteine + 27 L-Leucine + 5 L-Histidine + 22 L-Valine + 10 L-Proline + 22 L-Isoleucine  (cytoplasm)

10948. PAS_chr1-1_0427 folding into c (PAS_chr1-1_0427_folding_c)
   PAS_chr1-1_0427_peptide => PAS_chr1-1_0427_folding  (cytoplasm)

10949. PAS_chr1-1_0427 Misfolding (PAS_chr1-1_0427_misfold_c)
   PAS_chr1-1_0427_folding => PAS_chr1-1_0427_misfolding  (cytoplasm)

10950. PAS_chr1-1_0427 Misfolding (PAS_chr1-1_0427_degradation_misfolding_c)
   PAS_chr1-1_0427_misfolding => PAS_chr1-1_0427_subunit  (cytoplasm)

10951. r_PAS_chr1-1_0427_subunit_degradation
   297 H2O + 297 ATP + PAS_chr1-1_0427_subunit => 297 H+ + 297 Phosphate + 15 L-Glutamine + 14 L-Glutamate + 297 ADP + 4 L-Methionine + 14 L-Serine + 6 L-Alanine + 12 L-Aspartate + 17 Glycine + 13 L-Asparagine + 17 L-Arginine + 2 L-Tryptophan + 6 L-Phenylalanine + 13 L-Lysine + 5 L-Tyrosine + 17 L-Threonine + 3 L-Cysteine + 32 L-Leucine + 6 L-Histidine + 8 L-Valine + 6 L-Proline + 20 L-Isoleucine  (cytoplasm)

10952. PAS_chr1-1_0428_Post_translation_PSTA_sec_RAC_complex
   PAS_chr1-1_0428_peptide => PAS_chr1-1_0428_translocate_1  (cytoplasm)

10953. PAS_chr1-1_0428_Post_translation_PSTA_sec_Ssa1_Ydj1_Snl1_complex
   H2O + ATP + PAS_chr1-1_0428_translocate_1 => H+ + Phosphate + ADP + PAS_chr1-1_0428_translocate_2  (cytoplasm)

10954. PAS_chr1-1_0428_Post_translation_PSTA_sec_SEC61SEC63C_complex
   PAS_chr1-1_0428_translocate_2 => PAS_chr1-1_0428_translocate_3  (cytoplasm)

10955. PAS_chr1-1_0430 folding into c (PAS_chr1-1_0430_folding_c)
   PAS_chr1-1_0430_peptide => PAS_chr1-1_0430_folding  (cytoplasm)

10956. PAS_chr1-1_0430 Misfolding (PAS_chr1-1_0430_misfold_c)
   PAS_chr1-1_0430_folding => PAS_chr1-1_0430_misfolding  (cytoplasm)

10957. PAS_chr1-1_0430 Misfolding (PAS_chr1-1_0430_degradation_misfolding_c)
   PAS_chr1-1_0430_misfolding => PAS_chr1-1_0430_subunit  (cytoplasm)

10958. r_PAS_chr1-1_0430_subunit_degradation
   705 H2O + 705 ATP + PAS_chr1-1_0430_subunit => 705 H+ + 705 Phosphate + 19 L-Glutamine + 33 L-Glutamate + 705 ADP + 14 L-Methionine + 39 L-Serine + 42 L-Alanine + 32 L-Aspartate + 46 Glycine + 23 L-Asparagine + 41 L-Arginine + 22 L-Phenylalanine + 22 L-Lysine + 20 L-Tyrosine + 21 L-Threonine + 12 L-Cysteine + 42 L-Leucine + 10 L-Histidine + 46 L-Valine + 24 L-Proline + 36 L-Isoleucine  (cytoplasm)

10959. PAS_chr1-1_0436 folding into c (PAS_chr1-1_0436_folding_c)
   PAS_chr1-1_0436_peptide => PAS_chr1-1_0436_folding  (cytoplasm)

10960. PAS_chr1-1_0436 Misfolding (PAS_chr1-1_0436_misfold_c)
   PAS_chr1-1_0436_folding => PAS_chr1-1_0436_misfolding  (cytoplasm)

10961. PAS_chr1-1_0436 Misfolding (PAS_chr1-1_0436_degradation_misfolding_c)
   PAS_chr1-1_0436_misfolding => PAS_chr1-1_0436_subunit  (cytoplasm)

10962. r_PAS_chr1-1_0436_subunit_degradation
   425 H2O + 425 ATP + PAS_chr1-1_0436_subunit => 425 H+ + 425 Phosphate + 8 L-Glutamine + 16 L-Glutamate + 425 ADP + 8 L-Methionine + 30 L-Serine + 34 L-Alanine + 22 L-Aspartate + 16 Glycine + 17 L-Asparagine + 22 L-Arginine + L-Tryptophan + 6 L-Phenylalanine + 16 L-Lysine + 7 L-Tyrosine + 16 L-Threonine + 7 L-Cysteine + 31 L-Leucine + 7 L-Histidine + 23 L-Valine + 9 L-Proline + 32 L-Isoleucine  (cytoplasm)

10963. PAS_chr1-1_0447_Post_translation_PSTA_sec_RAC_complex
   PAS_chr1-1_0447_peptide => PAS_chr1-1_0447_translocate_1  (cytoplasm)

10964. PAS_chr1-1_0447_Post_translation_PSTA_sec_Ssa1_Ydj1_Snl1_complex
   H2O + ATP + PAS_chr1-1_0447_translocate_1 => H+ + Phosphate + ADP + PAS_chr1-1_0447_translocate_2  (cytoplasm)

10965. PAS_chr1-1_0447_Post_translation_PSTA_sec_SEC61SEC63C_complex
   PAS_chr1-1_0447_translocate_2 => PAS_chr1-1_0447_translocate_3  (cytoplasm)

10966. PAS_chr1-1_0448 folding into c (PAS_chr1-1_0448_folding_c)
   PAS_chr1-1_0448_peptide => PAS_chr1-1_0448_folding  (cytoplasm)

10967. PAS_chr1-1_0448 Misfolding (PAS_chr1-1_0448_misfold_c)
   PAS_chr1-1_0448_folding => PAS_chr1-1_0448_misfolding  (cytoplasm)

10968. PAS_chr1-1_0448 Misfolding (PAS_chr1-1_0448_degradation_misfolding_c)
   PAS_chr1-1_0448_misfolding => PAS_chr1-1_0448_subunit  (cytoplasm)

10969. r_PAS_chr1-1_0448_subunit_degradation
   292 H2O + 292 ATP + PAS_chr1-1_0448_subunit => 292 H+ + 292 Phosphate + 14 L-Glutamine + 20 L-Glutamate + 292 ADP + 3 L-Methionine + 18 L-Serine + 16 L-Alanine + 13 L-Aspartate + 11 Glycine + 7 L-Asparagine + 21 L-Arginine + 7 L-Tryptophan + 12 L-Phenylalanine + 11 L-Lysine + 6 L-Tyrosine + 7 L-Threonine + 16 L-Leucine + 2 L-Histidine + 18 L-Valine + 14 L-Proline + 10 L-Isoleucine  (cytoplasm)

10970. PAS_chr1-1_0457 folding into c (PAS_chr1-1_0457_folding_c)
   PAS_chr1-1_0457_peptide => PAS_chr1-1_0457_folding  (cytoplasm)

10971. PAS_chr1-1_0457 Misfolding (PAS_chr1-1_0457_misfold_c)
   PAS_chr1-1_0457_folding => PAS_chr1-1_0457_misfolding  (cytoplasm)

10972. PAS_chr1-1_0457 Misfolding (PAS_chr1-1_0457_degradation_misfolding_c)
   PAS_chr1-1_0457_misfolding => PAS_chr1-1_0457_subunit  (cytoplasm)

10973. r_PAS_chr1-1_0457_subunit_degradation
   711 H2O + 711 ATP + PAS_chr1-1_0457_subunit => 711 H+ + 711 Phosphate + 15 L-Glutamine + 35 L-Glutamate + 711 ADP + 13 L-Methionine + 64 L-Serine + 22 L-Alanine + 25 L-Aspartate + 21 Glycine + 38 L-Asparagine + 39 L-Arginine + 4 L-Tryptophan + 20 L-Phenylalanine + 37 L-Lysine + 21 L-Tyrosine + 32 L-Threonine + 4 L-Cysteine + 56 L-Leucine + 12 L-Histidine + 32 L-Valine + 23 L-Proline + 35 L-Isoleucine  (cytoplasm)

10974. PAS_chr1-1_0459_Post_translation_PSTA_sec_RAC_complex
   PAS_chr1-1_0459_peptide => PAS_chr1-1_0459_translocate_1  (cytoplasm)

10975. PAS_chr1-1_0459_Post_translation_PSTA_sec_Ssa1_Ydj1_Snl1_complex
   H2O + ATP + PAS_chr1-1_0459_translocate_1 => H+ + Phosphate + ADP + PAS_chr1-1_0459_translocate_2  (cytoplasm)

10976. PAS_chr1-1_0459_Post_translation_PSTA_sec_SEC61SEC63C_complex
   PAS_chr1-1_0459_translocate_2 => PAS_chr1-1_0459_translocate_3  (cytoplasm)

10977. PAS_chr1-1_0490 folding into c (PAS_chr1-1_0490_folding_c)
   PAS_chr1-1_0490_peptide => PAS_chr1-1_0490_folding  (cytoplasm)

10978. PAS_chr1-1_0490 Misfolding (PAS_chr1-1_0490_misfold_c)
   PAS_chr1-1_0490_folding => PAS_chr1-1_0490_misfolding  (cytoplasm)

10979. PAS_chr1-1_0490 Misfolding (PAS_chr1-1_0490_degradation_misfolding_c)
   PAS_chr1-1_0490_misfolding => PAS_chr1-1_0490_subunit  (cytoplasm)

10980. r_PAS_chr1-1_0490_subunit_degradation
   452 H2O + 452 ATP + PAS_chr1-1_0490_subunit => 452 H+ + 452 Phosphate + 3 L-Glutamine + 24 L-Glutamate + 452 ADP + 6 L-Methionine + 21 L-Serine + 31 L-Alanine + 19 L-Aspartate + 30 Glycine + 14 L-Asparagine + 11 L-Arginine + 14 L-Phenylalanine + 22 L-Lysine + 12 L-Tyrosine + 14 L-Threonine + 12 L-Cysteine + 27 L-Leucine + 10 L-Histidine + 37 L-Valine + 18 L-Proline + 24 L-Isoleucine  (cytoplasm)

10981. PAS_chr1-1_0498_Post_translation_PSTA_sec_RAC_complex
   PAS_chr1-1_0498_peptide => PAS_chr1-1_0498_translocate_1  (cytoplasm)

10982. PAS_chr1-1_0498_Post_translation_PSTA_sec_Ssa1_Ydj1_Snl1_complex
   H2O + ATP + PAS_chr1-1_0498_translocate_1 => H+ + Phosphate + ADP + PAS_chr1-1_0498_translocate_2  (cytoplasm)

10983. PAS_chr1-1_0498_Post_translation_PSTA_sec_SEC61SEC63C_complex
   PAS_chr1-1_0498_translocate_2 => PAS_chr1-1_0498_translocate_3  (cytoplasm)

10984. PAS_chr1-1_0498_OG_EROG_Pmt2p_Pmt5p_Pmt1p_Pmt6p_Pmt4p_complex ER O-glycosylation (PAS_chr1-1_0498_OG_EROG_sec_Pmt2p_Pmt5p_Pmt1p_Pmt6p_Pmt4p_complex)
   Dolichyl phosphate D-mannose + PAS_chr1-1_0498 => Dolichyl phosphate + PAS_chr1-1_0498_OG_M1  (endoplasmic reticulum)

10985. PAS chr1-1 0498 OG M1 ERAD misfold sec Kar2p complex (PAS_chr1-1_0498_misfold_ERAD_sec_Kar2p_complex)
   7 ATP + 7 H2O + PAS_chr1-1_0498_OG_M1 => 7 ADP + 7 Phosphate + 7 H+ + PAS_chr1-1_0498_OG_M1_misf  (endoplasmic reticulum)

10986. PAS chr1-1 0498 OG M1 ERAD2B (PAS_chr1-1_0498_ERAD2B)
   PAS_chr1-1_0498_OG_M1_misf => PAS_chr1-1_0498_OG_M1_misf_G1  (endoplasmic reticulum)

10987. PAS_chr1-1_0498_OG_M1_ER no real function3 (PAS_chr1-1_0498_ERAD3B)
   PAS_chr1-1_0498_OG_M1_misf_G1 => PAS_chr1-1_0498_OG_M1_misf_G2  (endoplasmic reticulum)

10988. PAS_chr1-1_0498_OG_M1_ER no real function4 (PAS_chr1-1_0498_ERAD4B)
   PAS_chr1-1_0498_OG_M1_misf_G2 => PAS_chr1-1_0498_OG_M1_misf_G3  (endoplasmic reticulum)

10989. PAS chr1-1 0498 OG M1 GPImisfoldII (PAS_chr1-1_0498_ERAD5B)
   PAS_chr1-1_0498_OG_M1_misf_G3 => PAS_chr1-1_0498_OG_M1_misf_G4  (endoplasmic reticulum)

10990. PAS chr1-1 0498 OG M1 sec Ubc6p Ubc7p Hrd1p Hrd3p Der1p complex (PAS_chr1-1_0498_ERADM_sec_Ubc6p_Ubc7p_Hrd1p_Hrd3p_Der1p_complex)
   PAS_chr1-1_0498_OG_M1_misf_G4 => PAS_chr1-1_0498_OG_M1_misf_G5  (endoplasmic reticulum)

10991. PAS chr1-1 0498 OG M1 ERADM2 sec Ubc6p Ubc7p Doa10p complex (PAS_chr1-1_0498_ERADM2_sec_Ubc6p_Ubc7p_Doa10p_complex)
   PAS_chr1-1_0498_OG_M1_misf_G4 => PAS_chr1-1_0498_OG_M1_misf_G5  (endoplasmic reticulum)

10992. PAS chr1-1 0498 OG M1 cycle accumulation (PAS_chr1-1_0498_cycle_accumulation)
   PAS_chr1-1_0498_OG_M1_misf => PAS_chr1-1_0498_OG_M1_misf2  (endoplasmic reticulum)

10993. PAS chr1-1 0498 OG M1 cycle accumulation sec acc kar2p complex (PAS_chr1-1_0498_cycle_accumulation_sec_acc_Kar2p_complex)
   70 ATP + 70 H2O + PAS_chr1-1_0498_OG_M1_misf2 => 70 ADP + 70 Phosphate + 70 H+ + PAS_chr1-1_0498_OG_M1_misfolding_acc  (endoplasmic reticulum)

10994. PAS_chr1-1_0498_OG_M1_COPII_TransM_ERGL1B_sec_Sec12p_Sar1p_Sec23p_Sec24p_Bet1p_Bos1p_complex Pre budding complex forming for soluble proteins (PAS_chr1-1_0498_COPII_TransM_ERGL1B_sec_Sec12p_Sar1p_Sec23p_Sec24p_Bet1p_Bos1p_complex)
   H2O + GTP + PAS_chr1-1_0498_OG_M1 => Phosphate + H+ + GDP + PAS_chr1-1_0498_OG_M1_COP_coated  (endoplasmic reticulum)

10995. PAS_chr1-1_0498_OG_M1_COPII_TransM_ERGL1B_sec_Sec12p_Sar1p_Shl23p_Lst1p_Bet1p_Bos1p_complex Pre budding complex forming for soluble proteins (PAS_chr1-1_0498_COPII_TransM_ERGL1B_sec_Sec12p_Sar1p_Shl23p_Lst1p_Bet1p_Bos1p_complex)
   H2O + GTP + PAS_chr1-1_0498_OG_M1 => Phosphate + H+ + GDP + PAS_chr1-1_0498_OG_M1_COP_coated  (endoplasmic reticulum)

10996. PAS_chr1-3_0016 folding into c (PAS_chr1-3_0016_folding_c)
   PAS_chr1-3_0016_peptide => PAS_chr1-3_0016_folding  (cytoplasm)

10997. PAS_chr1-3_0016 Misfolding (PAS_chr1-3_0016_misfold_c)
   PAS_chr1-3_0016_folding => PAS_chr1-3_0016_misfolding  (cytoplasm)

10998. PAS_chr1-3_0016 Misfolding (PAS_chr1-3_0016_degradation_misfolding_c)
   PAS_chr1-3_0016_misfolding => PAS_chr1-3_0016_subunit  (cytoplasm)

10999. r_PAS_chr1-3_0016_subunit_degradation
   331 H2O + 331 ATP + PAS_chr1-3_0016_subunit => 331 H+ + 331 Phosphate + 10 L-Glutamine + 16 L-Glutamate + 331 ADP + 3 L-Methionine + 22 L-Serine + 25 L-Alanine + 11 L-Aspartate + 28 Glycine + 10 L-Asparagine + 8 L-Arginine + 2 L-Tryptophan + 10 L-Phenylalanine + 17 L-Lysine + 3 L-Tyrosine + 15 L-Threonine + 28 L-Leucine + L-Histidine + 21 L-Valine + 8 L-Proline + 18 L-Isoleucine  (cytoplasm)

11000. PAS_chr1-3_0023 folding into c (PAS_chr1-3_0023_folding_c)
   PAS_chr1-3_0023_peptide => PAS_chr1-3_0023_folding  (cytoplasm)

11001. PAS_chr1-3_0023 Misfolding (PAS_chr1-3_0023_misfold_c)
   PAS_chr1-3_0023_folding => PAS_chr1-3_0023_misfolding  (cytoplasm)

11002. PAS_chr1-3_0023 Misfolding (PAS_chr1-3_0023_degradation_misfolding_c)
   PAS_chr1-3_0023_misfolding => PAS_chr1-3_0023_subunit  (cytoplasm)

11003. r_PAS_chr1-3_0023_subunit_degradation
   859 H2O + 859 ATP + PAS_chr1-3_0023_subunit => 859 H+ + 859 Phosphate + 16 L-Glutamine + 42 L-Glutamate + 859 ADP + 9 L-Methionine + 53 L-Serine + 60 L-Alanine + 39 L-Aspartate + 43 Glycine + 25 L-Asparagine + 26 L-Arginine + 7 L-Tryptophan + 25 L-Phenylalanine + 35 L-Lysine + 15 L-Tyrosine + 44 L-Threonine + 10 L-Cysteine + 63 L-Leucine + 22 L-Histidine + 46 L-Valine + 40 L-Proline + 42 L-Isoleucine  (cytoplasm)

11004. PAS_chr1-3_0028 folding into c (PAS_chr1-3_0028_folding_c)
   PAS_chr1-3_0028_peptide => PAS_chr1-3_0028_folding  (cytoplasm)

11005. PAS_chr1-3_0028 Misfolding (PAS_chr1-3_0028_misfold_c)
   PAS_chr1-3_0028_folding => PAS_chr1-3_0028_misfolding  (cytoplasm)

11006. PAS_chr1-3_0028 Misfolding (PAS_chr1-3_0028_degradation_misfolding_c)
   PAS_chr1-3_0028_misfolding => PAS_chr1-3_0028_subunit  (cytoplasm)

11007. r_PAS_chr1-3_0028_subunit_degradation
   371 H2O + 371 ATP + PAS_chr1-3_0028_subunit => 371 H+ + 371 Phosphate + 10 L-Glutamine + 24 L-Glutamate + 371 ADP + 5 L-Methionine + 16 L-Serine + 20 L-Alanine + 18 L-Aspartate + 17 Glycine + 15 L-Asparagine + 8 L-Arginine + 6 L-Tryptophan + 11 L-Phenylalanine + 25 L-Lysine + 8 L-Tyrosine + 17 L-Threonine + 4 L-Cysteine + 18 L-Leucine + 6 L-Histidine + 20 L-Valine + 20 L-Proline + 19 L-Isoleucine  (cytoplasm)

11008. PAS_chr1-3_0029 folding into c (PAS_chr1-3_0029_folding_c)
   PAS_chr1-3_0029_peptide => PAS_chr1-3_0029_folding  (cytoplasm)

11009. PAS_chr1-3_0029 Misfolding (PAS_chr1-3_0029_misfold_c)
   PAS_chr1-3_0029_folding => PAS_chr1-3_0029_misfolding  (cytoplasm)

11010. PAS_chr1-3_0029 Misfolding (PAS_chr1-3_0029_degradation_misfolding_c)
   PAS_chr1-3_0029_misfolding => PAS_chr1-3_0029_subunit  (cytoplasm)

11011. r_PAS_chr1-3_0029_subunit_degradation
   308 H2O + 308 ATP + PAS_chr1-3_0029_subunit => 308 H+ + 308 Phosphate + 11 L-Glutamine + 17 L-Glutamate + 308 ADP + 5 L-Methionine + 15 L-Serine + 17 L-Alanine + 17 L-Aspartate + 22 Glycine + 11 L-Asparagine + 16 L-Arginine + 3 L-Tryptophan + 7 L-Phenylalanine + 12 L-Lysine + 5 L-Tyrosine + 12 L-Threonine + 3 L-Cysteine + 18 L-Leucine + 5 L-Histidine + 20 L-Valine + 6 L-Proline + 16 L-Isoleucine  (cytoplasm)

11012. PAS_chr1-3_0033 folding into c (PAS_chr1-3_0033_folding_c)
   PAS_chr1-3_0033_peptide => PAS_chr1-3_0033_folding  (cytoplasm)

11013. PAS_chr1-3_0033 Misfolding (PAS_chr1-3_0033_misfold_c)
   PAS_chr1-3_0033_folding => PAS_chr1-3_0033_misfolding  (cytoplasm)

11014. PAS_chr1-3_0033 Misfolding (PAS_chr1-3_0033_degradation_misfolding_c)
   PAS_chr1-3_0033_misfolding => PAS_chr1-3_0033_subunit  (cytoplasm)

11015. r_PAS_chr1-3_0033_subunit_degradation
   445 H2O + 445 ATP + PAS_chr1-3_0033_subunit => 445 H+ + 445 Phosphate + 6 L-Glutamine + 24 L-Glutamate + 445 ADP + 11 L-Methionine + 25 L-Serine + 23 L-Alanine + 28 L-Aspartate + 20 Glycine + 13 L-Asparagine + 11 L-Arginine + 5 L-Tryptophan + 19 L-Phenylalanine + 24 L-Lysine + 17 L-Tyrosine + 18 L-Threonine + L-Cysteine + 26 L-Leucine + 13 L-Histidine + 25 L-Valine + 11 L-Proline + 24 L-Isoleucine  (cytoplasm)

11016. PAS_chr1-3_0054 folding into c (PAS_chr1-3_0054_folding_c)
   PAS_chr1-3_0054_peptide => PAS_chr1-3_0054_folding  (cytoplasm)

11017. PAS_chr1-3_0054 Misfolding (PAS_chr1-3_0054_misfold_c)
   PAS_chr1-3_0054_folding => PAS_chr1-3_0054_misfolding  (cytoplasm)

11018. PAS_chr1-3_0054 Misfolding (PAS_chr1-3_0054_degradation_misfolding_c)
   PAS_chr1-3_0054_misfolding => PAS_chr1-3_0054_subunit  (cytoplasm)

11019. r_PAS_chr1-3_0054_subunit_degradation
   1082 H2O + 1082 ATP + PAS_chr1-3_0054_subunit => 1082 H+ + 1082 Phosphate + 30 L-Glutamine + 55 L-Glutamate + 1082 ADP + 20 L-Methionine + 49 L-Serine + 53 L-Alanine + 52 L-Aspartate + 47 Glycine + 41 L-Asparagine + 40 L-Arginine + 19 L-Tryptophan + 34 L-Phenylalanine + 63 L-Lysine + 32 L-Tyrosine + 42 L-Threonine + 9 L-Cysteine + 82 L-Leucine + 19 L-Histidine + 55 L-Valine + 42 L-Proline + 50 L-Isoleucine  (cytoplasm)

11020. PAS_chr1-3_0066_Post_translation_PSTA_sec_RAC_complex
   PAS_chr1-3_0066_peptide => PAS_chr1-3_0066_translocate_1  (cytoplasm)

11021. PAS_chr1-3_0066_Post_translation_PSTA_sec_Ssa1_Ydj1_Snl1_complex
   H2O + ATP + PAS_chr1-3_0066_translocate_1 => H+ + Phosphate + ADP + PAS_chr1-3_0066_translocate_2  (cytoplasm)

11022. PAS_chr1-3_0066_Post_translation_PSTA_sec_SEC61SEC63C_complex
   PAS_chr1-3_0066_translocate_2 => PAS_chr1-3_0066_translocate_3  (cytoplasm)

11023. PAS_chr1-3_0078 folding into c (PAS_chr1-3_0078_folding_c)
   PAS_chr1-3_0078_peptide => PAS_chr1-3_0078_folding  (cytoplasm)

11024. PAS_chr1-3_0078 Misfolding (PAS_chr1-3_0078_misfold_c)
   PAS_chr1-3_0078_folding => PAS_chr1-3_0078_misfolding  (cytoplasm)

11025. PAS_chr1-3_0078 Misfolding (PAS_chr1-3_0078_degradation_misfolding_c)
   PAS_chr1-3_0078_misfolding => PAS_chr1-3_0078_subunit  (cytoplasm)

11026. r_PAS_chr1-3_0078_subunit_degradation
   704 H2O + 704 ATP + PAS_chr1-3_0078_subunit => 704 H+ + 704 Phosphate + 30 L-Glutamine + 36 L-Glutamate + 704 ADP + 5 L-Methionine + 39 L-Serine + 38 L-Alanine + 33 L-Aspartate + 38 Glycine + 18 L-Asparagine + 29 L-Arginine + 4 L-Tryptophan + 15 L-Phenylalanine + 29 L-Lysine + 11 L-Tyrosine + 28 L-Threonine + 9 L-Cysteine + 70 L-Leucine + 8 L-Histidine + 50 L-Valine + 23 L-Proline + 30 L-Isoleucine  (cytoplasm)

11027. PAS_chr1-3_0081_Post_translation_PSTA_sec_RAC_complex
   PAS_chr1-3_0081_peptide => PAS_chr1-3_0081_translocate_1  (cytoplasm)

11028. PAS_chr1-3_0081_Post_translation_PSTA_sec_Ssa1_Ydj1_Snl1_complex
   H2O + ATP + PAS_chr1-3_0081_translocate_1 => H+ + Phosphate + ADP + PAS_chr1-3_0081_translocate_2  (cytoplasm)

11029. PAS_chr1-3_0081_Post_translation_PSTA_sec_SEC61SEC63C_complex
   PAS_chr1-3_0081_translocate_2 => PAS_chr1-3_0081_translocate_3  (cytoplasm)

11030. PAS_chr1-3_0100 folding into c (PAS_chr1-3_0100_folding_c)
   PAS_chr1-3_0100_peptide => PAS_chr1-3_0100_folding  (cytoplasm)

11031. PAS_chr1-3_0100 Misfolding (PAS_chr1-3_0100_misfold_c)
   PAS_chr1-3_0100_folding => PAS_chr1-3_0100_misfolding  (cytoplasm)

11032. PAS_chr1-3_0100 Misfolding (PAS_chr1-3_0100_degradation_misfolding_c)
   PAS_chr1-3_0100_misfolding => PAS_chr1-3_0100_subunit  (cytoplasm)

11033. r_PAS_chr1-3_0100_subunit_degradation
   2388 H2O + 2388 ATP + PAS_chr1-3_0100_subunit => 2388 H+ + 2388 Phosphate + 68 L-Glutamine + 108 L-Glutamate + 2388 ADP + 30 L-Methionine + 170 L-Serine + 105 L-Alanine + 95 L-Aspartate + 74 Glycine + 95 L-Asparagine + 80 L-Arginine + 16 L-Tryptophan + 116 L-Phenylalanine + 110 L-Lysine + 70 L-Tyrosine + 102 L-Threonine + 33 L-Cysteine + 222 L-Leucine + 41 L-Histidine + 106 L-Valine + 74 L-Proline + 123 L-Isoleucine  (cytoplasm)

11034. PAS_chr1-3_0117_Post_translation_PSTA_sec_RAC_complex
   PAS_chr1-3_0117_peptide => PAS_chr1-3_0117_translocate_1  (cytoplasm)

11035. PAS_chr1-3_0117_Post_translation_PSTA_sec_Ssa1_Ydj1_Snl1_complex
   H2O + ATP + PAS_chr1-3_0117_translocate_1 => H+ + Phosphate + ADP + PAS_chr1-3_0117_translocate_2  (cytoplasm)

11036. PAS_chr1-3_0117_Post_translation_PSTA_sec_SEC61SEC63C_complex
   PAS_chr1-3_0117_translocate_2 => PAS_chr1-3_0117_translocate_3  (cytoplasm)

11037. PAS_chr1-3_0122 folding into c (PAS_chr1-3_0122_folding_c)
   PAS_chr1-3_0122_peptide => PAS_chr1-3_0122_folding  (cytoplasm)

11038. PAS_chr1-3_0122 Misfolding (PAS_chr1-3_0122_misfold_c)
   PAS_chr1-3_0122_folding => PAS_chr1-3_0122_misfolding  (cytoplasm)

11039. PAS_chr1-3_0122 Misfolding (PAS_chr1-3_0122_degradation_misfolding_c)
   PAS_chr1-3_0122_misfolding => PAS_chr1-3_0122_subunit  (cytoplasm)

11040. r_PAS_chr1-3_0122_subunit_degradation
   653 H2O + 653 ATP + PAS_chr1-3_0122_subunit => 653 H+ + 653 Phosphate + 20 L-Glutamine + 30 L-Glutamate + 653 ADP + 9 L-Methionine + 36 L-Serine + 24 L-Alanine + 33 L-Aspartate + 32 Glycine + 28 L-Asparagine + 24 L-Arginine + 3 L-Tryptophan + 22 L-Phenylalanine + 35 L-Lysine + 12 L-Tyrosine + 32 L-Threonine + 3 L-Cysteine + 53 L-Leucine + 16 L-Histidine + 43 L-Valine + 17 L-Proline + 32 L-Isoleucine  (cytoplasm)

11041. PAS_chr1-3_0130 folding into c (PAS_chr1-3_0130_folding_c)
   PAS_chr1-3_0130_peptide => PAS_chr1-3_0130_folding  (cytoplasm)

11042. PAS_chr1-3_0130 Misfolding (PAS_chr1-3_0130_misfold_c)
   PAS_chr1-3_0130_folding => PAS_chr1-3_0130_misfolding  (cytoplasm)

11043. PAS_chr1-3_0130 Misfolding (PAS_chr1-3_0130_degradation_misfolding_c)
   PAS_chr1-3_0130_misfolding => PAS_chr1-3_0130_subunit  (cytoplasm)

11044. r_PAS_chr1-3_0130_subunit_degradation
   371 H2O + 371 ATP + PAS_chr1-3_0130_subunit => 371 H+ + 371 Phosphate + 7 L-Glutamine + 19 L-Glutamate + 371 ADP + 8 L-Methionine + 18 L-Serine + 13 L-Alanine + 26 L-Aspartate + 11 Glycine + 14 L-Asparagine + 13 L-Arginine + 2 L-Tryptophan + 11 L-Phenylalanine + 23 L-Lysine + 14 L-Tyrosine + 8 L-Threonine + 5 L-Cysteine + 38 L-Leucine + 10 L-Histidine + 17 L-Valine + 11 L-Proline + 19 L-Isoleucine  (cytoplasm)

11045. PAS_chr1-3_0138_Post_translation_PSTA_sec_RAC_complex
   PAS_chr1-3_0138_peptide => PAS_chr1-3_0138_translocate_1  (cytoplasm)

11046. PAS_chr1-3_0138_Post_translation_PSTA_sec_Ssa1_Ydj1_Snl1_complex
   H2O + ATP + PAS_chr1-3_0138_translocate_1 => H+ + Phosphate + ADP + PAS_chr1-3_0138_translocate_2  (cytoplasm)

11047. PAS_chr1-3_0138_Post_translation_PSTA_sec_SEC61SEC63C_complex
   PAS_chr1-3_0138_translocate_2 => PAS_chr1-3_0138_translocate_3  (cytoplasm)

11048. PAS_chr1-3_0153_Post_translation_PSTA_sec_RAC_complex
   PAS_chr1-3_0153_peptide => PAS_chr1-3_0153_translocate_1  (cytoplasm)

11049. PAS_chr1-3_0153_Post_translation_PSTA_sec_Ssa1_Ydj1_Snl1_complex
   H2O + ATP + PAS_chr1-3_0153_translocate_1 => H+ + Phosphate + ADP + PAS_chr1-3_0153_translocate_2  (cytoplasm)

11050. PAS_chr1-3_0153_Post_translation_PSTA_sec_SEC61SEC63C_complex
   PAS_chr1-3_0153_translocate_2 => PAS_chr1-3_0153_translocate_3  (cytoplasm)

11051. PAS_chr1-3_0156_Post_translation_PSTA_sec_RAC_complex
   PAS_chr1-3_0156_peptide => PAS_chr1-3_0156_translocate_1  (cytoplasm)

11052. PAS_chr1-3_0156_Post_translation_PSTA_sec_Ssa1_Ydj1_Snl1_complex
   H2O + ATP + PAS_chr1-3_0156_translocate_1 => H+ + Phosphate + ADP + PAS_chr1-3_0156_translocate_2  (cytoplasm)

11053. PAS_chr1-3_0156_Post_translation_PSTA_sec_SEC61SEC63C_complex
   PAS_chr1-3_0156_translocate_2 => PAS_chr1-3_0156_translocate_3  (cytoplasm)

11054. PAS_chr1-3_0156_OG_EROG_Pmt2p_Pmt5p_Pmt1p_Pmt6p_Pmt4p_complex ER O-glycosylation (PAS_chr1-3_0156_OG_EROG_sec_Pmt2p_Pmt5p_Pmt1p_Pmt6p_Pmt4p_complex)
   2 Dolichyl phosphate D-mannose + PAS_chr1-3_0156 => 2 Dolichyl phosphate + PAS_chr1-3_0156_OG_M1  (endoplasmic reticulum)

11055. PAS_chr1-3_0187 folding into c (PAS_chr1-3_0187_folding_c)
   PAS_chr1-3_0187_peptide => PAS_chr1-3_0187_folding  (cytoplasm)

11056. PAS_chr1-3_0187 Misfolding (PAS_chr1-3_0187_misfold_c)
   PAS_chr1-3_0187_folding => PAS_chr1-3_0187_misfolding  (cytoplasm)

11057. PAS_chr1-3_0187 Misfolding (PAS_chr1-3_0187_degradation_misfolding_c)
   PAS_chr1-3_0187_misfolding => PAS_chr1-3_0187_subunit  (cytoplasm)